Staphylococcus_aureus_subsp._aureus_str._Newman_SEED_model (yw595/SEED): Glycolate, glyoxylate interconversions
Organism: Staphylococcus aureus subsp. aureus str. Newman
5 reactions and 3 genes.

reaction | equation | compartment | EC | gene rule | PMID
rxn01011: D-Glycerate:NADP+ 2-oxidoreductase | NAD + Glycerate ⇌ NADH + H+ + Hydroxypyruvate | cytosol | 1.1.1.26 | (peg.782) or (peg.2139) | -
rxn01013: D-Glycerate:NADP+ 2-oxidoreductase | NADP + Glycerate ⇌ NADPH + H+ + Hydroxypyruvate | cytosol | 1.1.1.79 | (peg.782) or (peg.2139) | -
rxn00980: 2-Phosphoglycolate phosphohydrolase | H2O + 2-Phosphoglycolate → Phosphate + H+ + Glycolate | cytosol | 3.1.3.18 | peg.535 | -
rxn00512: Glycolate:NAD+ oxidoreductase | NAD + Glycolate ⇌ NADH + Glyoxalate + H+ | cytosol | 1.1.1.26 | (peg.782) or (peg.2139) | -
rxn00324: Glycolate:NADP+ oxidoreductase | NADP + Glycolate ⇌ NADPH + Glyoxalate + H+ | cytosol | 1.1.1.79 | (peg.782) or (peg.2139) | -